Plant polysaccharide degradation in Propionibacterium propionicum F0230a
Subsystem of AGORA 1.03 Propionibacterium propionicum F0230a, a genome-scale metabolic model of Propionibacterium propionicum F0230a. It holds 6 reactions and 6 genes.

1. Alpha-galactosidase (EC 3.2.1.22)
   H2O + mannotriose (beta-1,4) <-> D-Galactose + Melibiose  (cytosol)
   Genes: g.27741.CDS.1716

2. a-galactosidase (stachyose)
   H2O + Stachyose <-> D-Galactose + Raffinose  (cytosol)
   Genes: g.27741.CDS.1716

3. Raffinose galactohydrolase, EC 3.2.1, 3.2.1.22
   H2O + Raffinose -> D-Galactose + Sucrose  (cytosol)
   Genes: g.27741.CDS.1716

4. sucrose hydrolyzing enzyme, EC 2.4.1.10, 2.4.1.4, 2.4.1.9
   H2O + Sucrose -> D-Fructose + D-glucose  (cytosol)
   Genes: g.27741.CDS.121 or g.27741.CDS.322

5. raffinose hydrolyzing enzyme, EC 3.2.1.26
   H2O + Raffinose -> D-Fructose + Melibiose  (cytosol)
   Genes: g.27741.CDS.2574 or g.27741.CDS.2073 or g.27741.CDS.2017

6. a-galactosidase (melibiose), EC 3.2.1.22
   H2O + Melibiose -> D-Galactose + D-glucose  (cytosol)
   Genes: g.27741.CDS.1716